A KEGG organism pathway
Organism: Pseudomonas sp. NBB (Prokaryotes > Bacteria > other Gammaproteobacteria > Pseudomonas)
The steps and any description are KEGG's general ones. This genome's genes are matched to them by orthology.
Only part of this genome's gene assignments is listed here.

## Genes
  flgB (NY023_19915): flagellar basal-body rod protein FlgB [K02387]
  flgC (NY023_19910): flagellar basal-body rod protein FlgC [K02388]
  flgH (NY023_19880): flagellar L-ring protein FlgH [K02393]
  flgM (NY023_19935): negative regulator of flagellin synthesis FlgM [K02398]
  flhA (NY023_19700): flagellar biosynthesis protein FlhA [K02400]
  flhB (NY023_19705): flagellar biosynthesis protein FlhB [K02401]
  fliE (NY023_19790): flagellar hook-basal body complex protein FliE [K02408]
  fliI (NY023_19770): flagellum-specific ATP synthase [K02412; EC 7.4.2.8]
  fliM (NY023_19735): flagellar motor switch protein FliM [K02416]
  fliP (NY023_19720): flagellar biosynthesis protein FliP [K02419]
  fliR (NY023_19710): flagellar biosynthetic protein FliR [K02421]
  NY023_19660: flagellar motor protein [K02556]
  rpoD (NY023_01950): RNA polymerase primary sigma factor [K03086]
  fleQ (NY023_19810): sigma-54 dependent transcriptional regulator, flagellar regulatory protein [K10941]

This pathway is Flagellar assembly - Pseudomonas sp. NBB.
KEGG pathway psnd02040
Class: Cellular Processes > Cell motility
